Pathway: Metabolic pathways - Suncus etruscus (white-toothed pygmy shrew) (part 2 of 15)
KEGG pathway setr01100
Organism: Suncus etruscus (white-toothed pygmy shrew) (Eukaryotes > Animals > Mammals > Eulipotyphla)
The steps and any description are KEGG's general ones. This genome's genes are matched to them by orthology.

## Citrate cycle (TCA cycle, Krebs cycle) (module M00009, complete in this genome)
4. 2-Oxoglutarate + Enzyme N6-(lipoyl)lysine => [Dihydrolipoyllysine-residue succinyltransferase] S-succinyldihydrolipoyllysine. 2-Oxoglutarate + Thiamin diphosphate <=> 3-Carboxy-1-hydroxypropyl-ThPP + CO2 (R00621, EC 1.2.4.2). Catalysed by 2-oxoglutarate dehydrogenase E1 component: OGDH (126031358), OGDHL (126033764). Then: 3-Carboxy-1-hydroxypropyl-ThPP + Enzyme N6-(lipoyl)lysine <=> [Dihydrolipoyllysine-residue succinyltransferase] S-succinyldihydrolipoyllysine + Thiamin diphosphate (R03316, EC 1.2.4.2). Catalysed by 2-oxoglutarate dehydrogenase E1 component: OGDH, OGDHL. Alternatively: 2-Oxoglutarate + Enzyme N6-(lipoyl)lysine <=> [Dihydrolipoyllysine-residue succinyltransferase] S-succinyldihydrolipoyllysine + CO2 (R01700, EC 1.2.4.2). Catalysed by 2-oxoglutarate dehydrogenase E1 component: OGDH, OGDHL.
5. [Dihydrolipoyllysine-residue succinyltransferase] S-succinyldihydrolipoyllysine => Succinyl-CoA + Enzyme N6-(dihydrolipoyl)lysine. Succinyl-CoA + Enzyme N6-(dihydrolipoyl)lysine <=> CoA + [Dihydrolipoyllysine-residue succinyltransferase] S-succinyldihydrolipoyllysine (R02570, EC 2.3.1.61). Catalysed by 2-oxoglutarate dehydrogenase E2 component (dihydrolipoamide succinyltransferase): DLST (126004030).
6. Enzyme N6-(dihydrolipoyl)lysine <=> Enzyme N6-(lipoyl)lysine. Enzyme N6-(dihydrolipoyl)lysine + NAD+ <=> Enzyme N6-(lipoyl)lysine + NADH + H+ (R07618, EC 1.8.1.4). Catalysed by dihydrolipoyl dehydrogenase: DLD (126022408).
7. Succinyl-CoA <=> Succinate. GTP + Succinate + CoA <=> GDP + Orthophosphate + Succinyl-CoA (R00432, EC 6.2.1.4). Catalysed by succinyl-CoA synthetase alpha subunit: SUCLG1 (126024503); succinyl-CoA synthetase beta subunit: SUCLG2 (126014381), 126015699, SUCLA2 (126016232), 126033852. Alternatively: ITP + Succinate + CoA <=> IDP + Orthophosphate + Succinyl-CoA (R00727, EC 6.2.1.4). Catalysed by succinyl-CoA synthetase alpha subunit: SUCLG1; succinyl-CoA synthetase beta subunit: SUCLG2, 126015699, SUCLA2, 126033852.
8. Succinate <=> Fumarate. Quinone + Succinate <=> Hydroquinone + Fumarate (R02164, EC 1.3.5.1). Catalysed by succinate dehydrogenase (ubiquinone) flavoprotein subunit: SDHA (126000779); succinate dehydrogenase (ubiquinone) iron-sulfur subunit: 126000960, SDHB (126006611), 126024081; succinate dehydrogenase (ubiquinone) cytochrome b560 subunit: SDHC (126014166); succinate dehydrogenase (ubiquinone) membrane anchor subunit: 126011325, SDHD (126016153), 126027455.
9. Fumarate <=> (S)-Malate. (S)-Malate <=> Fumarate + H2O (R01082, EC 4.2.1.2). Catalysed by fumarate hydratase, class II: FH (126013409).
10. (S)-Malate <=> Oxaloacetate. (S)-Malate + NAD+ <=> Oxaloacetate + NADH + H+ (R00342, EC 1.1.1.37). Catalysed by malate dehydrogenase: 126011292, MDH1 (126024356); malate dehydrogenase: MDH2 (126029579).

## Pentose phosphate pathway (Pentose phosphate cycle) (module M00004, complete in this genome)
1. beta-D-Glucose 6-phosphate <=> D-Glucono-1,5-lactone 6-phosphate. beta-D-Glucose 6-phosphate + NADP+ <=> D-Glucono-1,5-lactone 6-phosphate + NADPH + H+ (R02736, EC 1.1.1.363, 1.1.1.49). Catalysed by glucose-6-phosphate 1-dehydrogenase: G6PD (125999075), 126024068; hexose-6-phosphate dehydrogenase: H6PD (126011512). Alternatively: beta-D-Glucose 6-phosphate + NAD+ <=> D-Glucono-1,5-lactone 6-phosphate + NADH + H+ (R10907, EC 1.1.1.363). Catalysed by glucose-6-phosphate 1-dehydrogenase: G6PD, 126024068.
2. D-Glucono-1,5-lactone 6-phosphate <=> 6-Phospho-D-gluconate. D-Glucono-1,5-lactone 6-phosphate + H2O <=> 6-Phospho-D-gluconate (R02035, EC 3.1.1.31). Catalysed by 6-phosphogluconolactonase: PGLS (126029453); hexose-6-phosphate dehydrogenase: H6PD.
3. 6-Phospho-D-gluconate <=> D-Ribulose 5-phosphate. 6-Phospho-D-gluconate + NADP+ <=> D-Ribulose 5-phosphate + CO2 + NADPH + H+ (R01528, EC 1.1.1.44). Catalysed by 6-phosphogluconate dehydrogenase: PGD (126011532). Alternatively: 6-Phospho-D-gluconate + NAD+ <=> D-Ribulose 5-phosphate + CO2 + NADH + H+ (R10221, EC 1.1.1.343). Catalysed by 6-phosphogluconate dehydrogenase: PGD.
4. D-Ribulose 5-phosphate <=> D-Xylulose 5-phosphate (R01529, EC 5.1.3.1). Catalysed by ribulose-phosphate 3-epimerase: RPE (126023796).
5. From the product of step 3: D-Ribulose 5-phosphate <=> D-Ribose 5-phosphate. D-Ribose 5-phosphate <=> D-Ribulose 5-phosphate (R01056, EC 5.3.1.6). Catalysed by ribose 5-phosphate isomerase A: RPIA (126024505).
6. D-Ribose 5-phosphate + D-Xylulose 5-phosphate <=> Sedoheptulose 7-phosphate + D-Glyceraldehyde 3-phosphate. Sedoheptulose 7-phosphate + D-Glyceraldehyde 3-phosphate <=> D-Ribose 5-phosphate + D-Xylulose 5-phosphate (R01641, EC 2.2.1.1). Catalysed by transketolase: TKTL1 (125998957), TKTL2 (126004420), TKT (126013207).
7. Sedoheptulose 7-phosphate + D-Glyceraldehyde 3-phosphate <=> D-Erythrose 4-phosphate + D-Fructose 6-phosphate (R08575, EC 2.2.1.2). Catalysed by transaldolase: 125995098, TALDO1 (126019070).
8. D-Erythrose 4-phosphate + D-Xylulose 5-phosphate <=> D-Fructose 6-phosphate + D-Glyceraldehyde 3-phosphate. D-Fructose 6-phosphate + D-Glyceraldehyde 3-phosphate <=> D-Erythrose 4-phosphate + D-Xylulose 5-phosphate (R01067, EC 2.2.1.1). Catalysed by transketolase: TKTL1, TKTL2, TKT.
9. D-Fructose 6-phosphate <=> alpha-D-Glucose 6-phosphate. alpha-D-Glucose 6-phosphate <=> D-Fructose 6-phosphate (R13199, EC 5.3.1.9). Catalysed by glucose-6-phosphate isomerase: GPI (126027608).
10. alpha-D-Glucose 6-phosphate <=> beta-D-Glucose 6-phosphate (R02739, EC 5.3.1.9). Catalysed by glucose-6-phosphate isomerase: GPI.

## Glycolysis (Embden-Meyerhof pathway), glucose => pyruvate (module M00001, complete in this genome)
1. alpha-D-Glucose <=> alpha-D-Glucose 6-phosphate. ATP + alpha-D-Glucose <=> ADP + alpha-D-Glucose 6-phosphate (R01786, EC 2.7.1.1, 2.7.1.2). Catalysed by hexokinase: HKDC1 (125994999), HK3 (126011928), HK2 (126024783), HK1 (126033517); glucokinase: GCK (126031378). Alternatively: alpha-D-Glucose + ADP <=> alpha-D-Glucose 6-phosphate + AMP (R09085, EC 2.7.1.147). Catalysed by ADP-dependent glucokinase: ADPGK (126015161).
2. alpha-D-Glucose 6-phosphate <=> D-Fructose 6-phosphate. Reaction R13199 (GPI), as in step 9 of module M00004.
3. D-Fructose 6-phosphate <=> D-Fructose 1,6-bisphosphate. ATP + D-Fructose 6-phosphate <=> ADP + D-Fructose 1,6-bisphosphate (R00756, EC 2.7.1.11). Catalysed by 6-phosphofructokinase 1: PFKP (126013282), PFKM (126022330), PFKL (126025629).
4. D-Fructose 1,6-bisphosphate <=> Glycerone phosphate + D-Glyceraldehyde 3-phosphate (R01068, EC 4.1.2.13). Catalysed by fructose-bisphosphate aldolase, class I: ALDOB (126003824), ALDOC (126006808), ALDOA (126029529).
5. Glycerone phosphate <=> D-Glyceraldehyde 3-phosphate. D-Glyceraldehyde 3-phosphate <=> Glycerone phosphate (R01015, EC 5.3.1.1). Catalysed by triosephosphate isomerase (TIM): TPI1 (126006610).
6. D-Glyceraldehyde 3-phosphate <=> 3-Phospho-D-glyceroyl phosphate. D-Glyceraldehyde 3-phosphate + Orthophosphate + NAD+ <=> 3-Phospho-D-glyceroyl phosphate + NADH + H+ (R01061, EC 1.2.1.12). Catalysed by glyceraldehyde 3-phosphate dehydrogenase (phosphorylating): GAPDH (126006595), 126009349, 126020027, 126026010; glyceraldehyde-3-phosphate dehydrogenase (phosphorylating), spermatogenic: GAPDHS (126027639).
7. 3-Phospho-D-glyceroyl phosphate <=> 3-Phospho-D-glycerate. ATP + 3-Phospho-D-glycerate <=> ADP + 3-Phospho-D-glyceroyl phosphate (R01512, EC 2.7.2.3). Catalysed by phosphoglycerate kinase: PGK2 (125996439), PGK1 (125998581).
8. 3-Phospho-D-glycerate <=> 2-Phospho-D-glycerate. 2-Phospho-D-glycerate <=> 3-Phospho-D-glycerate (R01518, EC 5.4.2.11). Catalysed by 2,3-bisphosphoglycerate-dependent phosphoglycerate mutase: PGAM1 (125994814), PGAM2 (126020421); bisphosphoglycerate/phosphoglycerate mutase: BPGM (126011675).
9. 2-Phospho-D-glycerate <=> Phosphoenolpyruvate. 2-Phospho-D-glycerate <=> Phosphoenolpyruvate + H2O (R00658, EC 4.2.1.11). Catalysed by enolase 1/2/3: ENO2 (126006572), 126009263, ENO3 (126011225), ENO1 (126011539); enolase 4: ENO4 (125994970).
10. Phosphoenolpyruvate <=> Pyruvate. ATP + Pyruvate <=> ADP + Phosphoenolpyruvate (R00200, EC 2.7.1.40). Catalysed by pyruvate kinase: PKM (126015002); pyruvate kinase isozymes R/L: PKLR (126020141).

## O-glycan biosynthesis, mannose type (core M3) (module M00872, complete in this genome)
1. Dolichyl phosphate D-mannose + [Protein]-L-serine <=> (Man)1 (Ser/Thr)1. Dolichyl phosphate D-mannose + [Protein]-L-serine <=> Dolichyl phosphate + G13027 (R07620, EC 2.4.1.109). Catalysed by dolichyl-phosphate-mannose-protein mannosyltransferase: POMT2 (126004008), POMT1 (126009532).
2. (Man)1 (Ser/Thr)1 <=> (GlcNAc)1 (Man)1 (Ser/Thr)1. UDP-N-acetyl-D-glucosamine + G13027 <=> UDP + G13087 (R11407, EC 2.4.1.312). Catalysed by protein O-mannose beta-1,4-N-acetylglucosaminyltransferase: POMGNT2 (126020315).
3. (GlcNAc)1 (Man)1 (Ser/Thr)1 <=> O-mannose core M3. G13087 + UDP-N-acetyl-D-galactosamine <=> O-mannose core M3 + UDP (R12292, EC 2.4.1.313). Catalysed by beta-1,3-N-acetylgalactosaminyltransferase 2: B3GALNT2 (126030748).
4. O-mannose core M3 <=> Phospho-core M3. O-mannose core M3 + ATP <=> Phospho-core M3 + ADP (R12293, EC 2.7.1.183). Catalysed by glycoprotein-mannosyl O6-kinase: POMK (126006447).
5. New starting compound: CTP + D-Ribitol 5-phosphate <=> CDP-ribitol. CTP + D-Ribitol 5-phosphate <=> Diphosphate + CDP-ribitol (R02921, EC 2.7.7.40). Catalysed by D-ribitol-5-phosphate cytidylyltransferase: CRPPA (126025989).
6. CDP-ribitol + Phospho-core M3 <=> (GalNAc)1 (GlcNAc)1 (Man)1 (Rib-ol)1 (P)2 (Ser/Thr)1. Phospho-core M3 + CDP-ribitol <=> G13093 + CMP (R12294, EC 2.7.8.-). Catalysed by fukutin: FKTN (126004411).
7. (GalNAc)1 (GlcNAc)1 (Man)1 (Rib-ol)1 (P)2 (Ser/Thr)1 <=> (GalNAc)1 (GlcNAc)1 (Man)1 (Rib-ol)2 (P)3 (Ser/Thr)1. G13093 + CDP-ribitol <=> G13094 + CMP (R12295, EC 2.7.8.-). Catalysed by fukutin-related protein: FKRP (126028223).
8. (GalNAc)1 (GlcNAc)1 (Man)1 (Rib-ol)2 (P)3 (Ser/Thr)1 <=> (GalNAc)1 (GlcNAc)1 (Man)1 (Rib-ol)2 (Xyl)1 (P)3 (Ser/Thr)1. UDP-D-xylose + G13094 <=> UDP + G13095 (R12244, EC 2.4.2.61). Catalysed by alpha-dystroglycan beta1,4-xylosyltransferase: RXYLT1 (126021884).
9. (GalNAc)1 (GlcNAc)1 (Man)1 (Rib-ol)2 (Xyl)1 (P)3 (Ser/Thr)1 <=> (GalNAc)1 (GlcA)1 (GlcNAc)1 (Man)1 (Rib-ol)2 (Xyl)1 (P)3 (Ser/Thr)1. G13095 + UDP-D-glucuronate <=> G13096 + UDP (R12296, EC 2.4.1.-). Catalysed by beta-1,4-glucuronyltransferase 1: B4GAT1 (126018072).
10. (GalNAc)1 (GlcA)1 (GlcNAc)1 (Man)1 (Rib-ol)2 (Xyl)1 (P)3 (Ser/Thr)1 <=> (GalNAc)1 (GlcA)1 (GlcNAc)1 (Man)1 (Rib-ol)2 (Xyl)2 (P)3 (Ser/Thr)1. G13096 + UDP-D-xylose <=> G13097 + UDP (R12297, EC 2.4.2.-). Catalysed by glycosyltransferase-like protein LARGE: LARGE1 (126006529), LARGE2 (126017917).
11. (GalNAc)1 (GlcA)1 (GlcNAc)1 (Man)1 (Rib-ol)2 (Xyl)2 (P)3 (Ser/Thr)1 <=> (GalNAc)1 (GlcA)2 (GlcNAc)1 (Man)1 (Rib-ol)2 (Xyl)2 (P)3 (Ser/Thr)1. G13097 + UDP-D-glucuronate <=> G13098 + UDP (R12298, EC 2.4.1.-). Catalysed by glycosyltransferase-like protein LARGE: LARGE1, LARGE2.

## De novo purine biosynthesis, PRPP + glutamine => IMP (module M00048, complete in this genome)
1. 5-Phospho-alpha-D-ribose 1-diphosphate + L-Glutamine <=> 5-Phosphoribosylamine. 5-Phosphoribosylamine + Diphosphate + L-Glutamate <=> L-Glutamine + 5-Phospho-alpha-D-ribose 1-diphosphate + H2O (R01072, EC 2.4.2.14). Catalysed by amidophosphoribosyltransferase: PPAT (126032281).
2. 5-Phosphoribosylamine <=> 5'-Phosphoribosylglycinamide. ATP + 5-Phosphoribosylamine + Glycine <=> ADP + Orthophosphate + 5'-Phosphoribosylglycinamide (R04144, EC 6.3.4.13). Catalysed by phosphoribosylamine--glycine ligase / phosphoribosylglycinamide formyltransferase / phosphoribosylformylglycinamidine cyclo-ligase: GART (126026039).
3. 5'-Phosphoribosylglycinamide <=> 5'-Phosphoribosyl-N-formylglycinamide. 10-Formyltetrahydrofolate + 5'-Phosphoribosylglycinamide <=> Tetrahydrofolate + 5'-Phosphoribosyl-N-formylglycinamide (R04325, EC 2.1.2.2). Catalysed by phosphoribosylamine--glycine ligase / phosphoribosylglycinamide formyltransferase / phosphoribosylformylglycinamidine cyclo-ligase: GART.
4. 5'-Phosphoribosyl-N-formylglycinamide <=> 2-(Formamido)-N1-(5'-phosphoribosyl)acetamidine. ATP + 5'-Phosphoribosyl-N-formylglycinamide + L-Glutamine + H2O <=> ADP + Orthophosphate + 2-(Formamido)-N1-(5'-phosphoribosyl)acetamidine + L-Glutamate (R04463, EC 6.3.5.3). Catalysed by phosphoribosylformylglycinamidine synthase: PFAS (125998105).
5. 2-(Formamido)-N1-(5'-phosphoribosyl)acetamidine <=> Aminoimidazole ribotide. ATP + 2-(Formamido)-N1-(5'-phosphoribosyl)acetamidine <=> ADP + Orthophosphate + Aminoimidazole ribotide (R04208, EC 6.3.3.1). Catalysed by phosphoribosylamine--glycine ligase / phosphoribosylglycinamide formyltransferase / phosphoribosylformylglycinamidine cyclo-ligase: GART.
6. Aminoimidazole ribotide <=> 5-Carboxyamino-1-(5-phospho-D-ribosyl)imidazole. Reaction R07404. No gene is listed for this step.
7. 5-Carboxyamino-1-(5-phospho-D-ribosyl)imidazole <=> 1-(5-Phospho-D-ribosyl)-5-amino-4-imidazolecarboxylate. Reaction R07405. No gene is listed for this step.
Alternative to steps 6-7: Aminoimidazole ribotide <=> 1-(5-Phospho-D-ribosyl)-5-amino-4-imidazolecarboxylate. 1-(5-Phospho-D-ribosyl)-5-amino-4-imidazolecarboxylate <=> Aminoimidazole ribotide + CO2 (R04209, EC 4.1.1.21). Catalysed by phosphoribosylaminoimidazole carboxylase / phosphoribosylaminoimidazole-succinocarboxamide synthase: 126028746, PAICS (126032284).
8. 1-(5-Phospho-D-ribosyl)-5-amino-4-imidazolecarboxylate <=> 1-(5'-Phosphoribosyl)-5-amino-4-(N-succinocarboxamide)-imidazole. ATP + 1-(5-Phospho-D-ribosyl)-5-amino-4-imidazolecarboxylate + L-Aspartate <=> ADP + Orthophosphate + 1-(5'-Phosphoribosyl)-5-amino-4-(N-succinocarboxamide)-imidazole (R04591, EC 6.3.2.6). Catalysed by phosphoribosylaminoimidazole carboxylase / phosphoribosylaminoimidazole-succinocarboxamide synthase: 126028746, PAICS.
9. 1-(5'-Phosphoribosyl)-5-amino-4-(N-succinocarboxamide)-imidazole <=> 1-(5'-Phosphoribosyl)-5-amino-4-imidazolecarboxamide. 1-(5'-Phosphoribosyl)-5-amino-4-(N-succinocarboxamide)-imidazole <=> Fumarate + 1-(5'-Phosphoribosyl)-5-amino-4-imidazolecarboxamide (R04559, EC 4.3.2.2). Catalysed by adenylosuccinate lyase: ADSL (126006239).
10. 1-(5'-Phosphoribosyl)-5-amino-4-imidazolecarboxamide <=> 1-(5'-Phosphoribosyl)-5-formamido-4-imidazolecarboxamide. 10-Formyltetrahydrofolate + 1-(5'-Phosphoribosyl)-5-amino-4-imidazolecarboxamide <=> Tetrahydrofolate + 1-(5'-Phosphoribosyl)-5-formamido-4-imidazolecarboxamide (R04560, EC 2.1.2.3). Catalysed by phosphoribosylaminoimidazolecarboxamide formyltransferase / IMP cyclohydrolase: ATIC (126001281).
11. 1-(5'-Phosphoribosyl)-5-formamido-4-imidazolecarboxamide <=> IMP. IMP + H2O <=> 1-(5'-Phosphoribosyl)-5-formamido-4-imidazolecarboxamide (R01127, EC 3.5.4.10). Catalysed by phosphoribosylaminoimidazolecarboxamide formyltransferase / IMP cyclohydrolase: ATIC.

## Lysine degradation, lysine => saccharopine => acetoacetyl-CoA (module M00032, complete in this genome)
1. L-Lysine <=> N6-(L-1,3-Dicarboxypropyl)-L-lysine. N6-(L-1,3-Dicarboxypropyl)-L-lysine + NADP+ + H2O <=> L-Lysine + 2-Oxoglutarate + NADPH + H+ (R00716, EC 1.5.1.8). Catalysed by alpha-aminoadipic semialdehyde synthase: AASS (126005783).
2. N6-(L-1,3-Dicarboxypropyl)-L-lysine <=> L-2-Aminoadipate 6-semialdehyde. N6-(L-1,3-Dicarboxypropyl)-L-lysine + NAD+ + H2O <=> L-Glutamate + L-2-Aminoadipate 6-semialdehyde + NADH + H+ (R02313, EC 1.5.1.9). Catalysed by alpha-aminoadipic semialdehyde synthase: AASS.
3. L-2-Aminoadipate 6-semialdehyde <=> L-2-Aminoadipate. L-2-Aminoadipate 6-semialdehyde + NAD+ + H2O <=> L-2-Aminoadipate + NADH + H+ (R03102, EC 1.2.1.31). Catalysed by aldehyde dehydrogenase family 7 member A1: ALDH7A1 (126006426). Alternatively: L-2-Aminoadipate 6-semialdehyde + NADP+ + H2O <=> L-2-Aminoadipate + NADPH + H+ (R03103, EC 1.2.1.31). Catalysed by aldehyde dehydrogenase family 7 member A1: ALDH7A1.
4. L-2-Aminoadipate <=> 2-Oxoadipate. L-2-Aminoadipate + 2-Oxoglutarate <=> 2-Oxoadipate + L-Glutamate (R01939, EC 2.6.1.39). Catalysed by kynurenine/2-aminoadipate aminotransferase: AADAT (126005970).
5. 2-Oxoadipate + Enzyme N6-(lipoyl)lysine => [Dihydrolipoyllysine-residue succinyltransferase] S-glutaryldihydrolipoyllysine. 2-Oxoadipate + Enzyme N6-(lipoyl)lysine <=> [Dihydrolipoyllysine-residue succinyltransferase] S-glutaryldihydrolipoyllysine + CO2 (R01940, EC 1.2.4.-). Catalysed by 2-oxoadipate dehydrogenase E1 component: DHTKD1 (126013874). Alternatively: 2-Oxoadipate + Thiamin diphosphate <=> 4-Carboxy-1-hydroxybutyryl-ThPP + CO2 (R13166, EC 1.2.4.-). Catalysed by 2-oxoadipate dehydrogenase E1 component: DHTKD1. Then: 4-Carboxy-1-hydroxybutyryl-ThPP + Enzyme N6-(lipoyl)lysine <=> [Dihydrolipoyllysine-residue succinyltransferase] S-glutaryldihydrolipoyllysine + Thiamin diphosphate (R13167, EC 1.2.4.-). Catalysed by 2-oxoadipate dehydrogenase E1 component: DHTKD1.
6. [Dihydrolipoyllysine-residue succinyltransferase] S-glutaryldihydrolipoyllysine => Glutaryl-CoA. Glutaryl-CoA + Enzyme N6-(dihydrolipoyl)lysine <=> CoA + [Dihydrolipoyllysine-residue succinyltransferase] S-glutaryldihydrolipoyllysine (R02571, EC 2.3.1.61). Catalysed by 2-oxoglutarate dehydrogenase E2 component (dihydrolipoamide succinyltransferase): DLST.
Alternative to steps 5-6: 2-Oxoadipate <=> Glutaryl-CoA. 2-Oxoadipate + CoA + NAD+ <=> Glutaryl-CoA + CO2 + NADH + H+ (R01933, EC 1.2.1.-). Catalysed by dihydrolipoyl dehydrogenase: DLD; 2-oxoglutarate dehydrogenase E2 component (dihydrolipoamide succinyltransferase): DLST; 2-oxoadipate dehydrogenase E1 component: DHTKD1.
7. New starting compound: Enzyme N6-(dihydrolipoyl)lysine <=> Enzyme N6-(lipoyl)lysine. Reaction R07618 (DLD), as in step 6 of module M00009.
8. From the product of step 6: Glutaryl-CoA <=> Crotonoyl-CoA. Glutaryl-CoA + Electron-transferring flavoprotein <=> Crotonoyl-CoA + Reduced electron-transferring flavoprotein + CO2 (R02488, EC 1.3.8.6). Catalysed by glutaryl-CoA dehydrogenase: GCDH (126030250).
9. Crotonoyl-CoA <=> (S)-3-Hydroxybutanoyl-CoA. Reaction R03026 (ECHS1, EHHADH, HADHA), as in step 26 of module M00087.
10. (S)-3-Hydroxybutanoyl-CoA <=> Acetoacetyl-CoA. Reaction R01975 (HADH, EHHADH), as in step 27 of module M00087.

## Methionine salvage pathway (module M00034, complete in this genome)
1. L-Methionine <=> S-Adenosyl-L-methionine. Orthophosphate + Diphosphate + S-Adenosyl-L-methionine <=> ATP + L-Methionine + H2O (R00177, EC 2.5.1.6). Catalysed by S-adenosylmethionine synthetase: 126009230, MAT2B (126010965), MAT2A (126024496), MAT1A (126033695).
2. S-Adenosyl-L-methionine <=> S-Adenosylmethioninamine. S-Adenosyl-L-methionine + H+ <=> S-Adenosylmethioninamine + CO2 (R00178, EC 4.1.1.50). Catalysed by S-adenosylmethionine decarboxylase: AMD1 (126005893), 126011201, 126025522, 126031122.
3. S-Adenosylmethioninamine <=> 5'-Methylthioadenosine. S-Adenosylmethioninamine + Putrescine <=> 5'-Methylthioadenosine + Spermidine (R01920, EC 2.5.1.16). Catalysed by spermidine synthase: SRM (126011563).
4. 5'-Methylthioadenosine <=> 5-Methylthio-D-ribose. Reaction R01401. No gene is listed for this step.
5. 5-Methylthio-D-ribose <=> S-Methyl-5-thio-D-ribose 1-phosphate. Reaction R04143. No gene is listed for this step.
Alternative to steps 4-5: 5'-Methylthioadenosine <=> S-Methyl-5-thio-D-ribose 1-phosphate. 5'-Methylthioadenosine + Orthophosphate <=> Adenine + S-Methyl-5-thio-D-ribose 1-phosphate (R01402, EC 2.4.2.28). Catalysed by 5'-methylthioadenosine phosphorylase: MTAP (126003978); purine-nucleoside/S-methyl-5'-thioadenosine phosphorylase / adenosine deaminase: LACC1 (126016237).
6. S-Methyl-5-thio-D-ribose 1-phosphate <=> S-Methyl-5-thio-D-ribulose 1-phosphate (R04420, EC 5.3.1.23). Catalysed by methylthioribose-1-phosphate isomerase: MRI1 (126030327).
7. S-Methyl-5-thio-D-ribulose 1-phosphate <=> 2,3-Diketo-5-methylthiopentyl-1-phosphate. S-Methyl-5-thio-D-ribulose 1-phosphate <=> 2,3-Diketo-5-methylthiopentyl-1-phosphate + H2O (R07392, EC 4.2.1.109). Catalysed by methylthioribulose-1-phosphate dehydratase: APIP (126017844).
8. 2,3-Diketo-5-methylthiopentyl-1-phosphate <=> 2-Hydroxy-3-keto-5-methylthiopentenyl-1-phosphate. Reaction R07393. No gene is listed for this step.
9. 2-Hydroxy-3-keto-5-methylthiopentenyl-1-phosphate <=> 1,2-Dihydroxy-5-(methylthio)pent-1-en-3-one. Reaction R07394. No gene is listed for this step.
Alternative to steps 8-9: 2,3-Diketo-5-methylthiopentyl-1-phosphate <=> 1,2-Dihydroxy-5-(methylthio)pent-1-en-3-one. 2,3-Diketo-5-methylthiopentyl-1-phosphate + H2O <=> 1,2-Dihydroxy-5-(methylthio)pent-1-en-3-one + Orthophosphate (R07395, EC 3.1.3.77). Catalysed by enolase-phosphatase E1: ENOPH1 (126032631).
10. 1,2-Dihydroxy-5-(methylthio)pent-1-en-3-one <=> 4-Methylthio-2-oxobutanoic acid. 1,2-Dihydroxy-5-(methylthio)pent-1-en-3-one + Oxygen <=> 4-Methylthio-2-oxobutanoic acid + Formate (R07364, EC 1.13.11.54). Catalysed by 1,2-dihydroxy-3-keto-5-methylthiopentene dioxygenase: 126013983, ADI1 (126024456).
11. 4-Methylthio-2-oxobutanoic acid <=> L-Methionine. 4-Methylthio-2-oxobutanoic acid + L-Glutamate <=> L-Methionine + 2-Oxoglutarate (R07396, EC 2.6.1.5). Catalysed by tyrosine aminotransferase: TAT (126027393).

## Leucine degradation, leucine => acetoacetate + acetyl-CoA (module M00036, complete in this genome)
1. L-Leucine <=> 4-Methyl-2-oxopentanoate. L-Leucine + 2-Oxoglutarate <=> 4-Methyl-2-oxopentanoate + L-Glutamate (R01090, EC 2.6.1.42). Catalysed by branched-chain amino acid aminotransferase: BCAT1 (126022792), BCAT2 (126027224).
2. 4-Methyl-2-oxopentanoate + Enzyme N6-(lipoyl)lysine => [Dihydrolipoyllysine-residue (2-methylpropanoyl)transferase] S-(3-methylbutanoyl)dihydrolipoyllysine. 4-Methyl-2-oxopentanoate + Thiamin diphosphate <=> 3-Methyl-1-hydroxybutyl-ThPP + CO2 (R07601, EC 1.2.4.4). Catalysed by 2-oxoisovalerate dehydrogenase E1 component subunit alpha: BCKDHA (126028138); 2-oxoisovalerate dehydrogenase E1 component subunit beta: BCKDHB (126006734). Then: 3-Methyl-1-hydroxybutyl-ThPP + Enzyme N6-(lipoyl)lysine <=> [Dihydrolipoyllysine-residue (2-methylpropanoyl)transferase] S-(3-methylbutanoyl)dihydrolipoyllysine + Thiamin diphosphate (R07602, EC 1.2.4.4). Catalysed by 2-oxoisovalerate dehydrogenase E1 component subunit alpha: BCKDHA; 2-oxoisovalerate dehydrogenase E1 component subunit beta: BCKDHB.
3. [Dihydrolipoyllysine-residue (2-methylpropanoyl)transferase] S-(3-methylbutanoyl)dihydrolipoyllysine <=> 3-Methylbutanoyl-CoA + Enzyme N6-(dihydrolipoyl)lysine. 3-Methylbutanoyl-CoA + Enzyme N6-(dihydrolipoyl)lysine <=> CoA + [Dihydrolipoyllysine-residue (2-methylpropanoyl)transferase] S-(3-methylbutanoyl)dihydrolipoyllysine (R04097, EC 2.3.1.168). Catalysed by 2-oxoisovalerate dehydrogenase E2 component (dihydrolipoyl transacylase): DBT (125997296).
4. Enzyme N6-(dihydrolipoyl)lysine <=> Enzyme N6-(lipoyl)lysine. Reaction R07618 (DLD), as in step 6 of module M00009.
5. From the product of step 3: 3-Methylbutanoyl-CoA <=> 3-Methylcrotonyl-CoA. 3-Methylbutanoyl-CoA + FAD <=> 3-Methylcrotonyl-CoA + FADH2 (R04095, EC 1.3.8.4, 1.3.8.7). Catalysed by acyl-CoA dehydrogenase: ACADM; isovaleryl-CoA dehydrogenase: IVD (126024573).
6. 3-Methylcrotonyl-CoA <=> 3-Methylglutaconyl-CoA. ATP + 3-Methylcrotonyl-CoA + HCO3- <=> ADP + Orthophosphate + 3-Methylglutaconyl-CoA (R04138, EC 6.4.1.4). Catalysed by 3-methylcrotonyl-CoA carboxylase alpha subunit: MCCC1 (126012050); 3-methylcrotonyl-CoA carboxylase beta subunit: MCCC2 (126001498).
7. 3-Methylglutaconyl-CoA <=> (S)-3-Hydroxy-3-methylglutaryl-CoA. (S)-3-Hydroxy-3-methylglutaryl-CoA <=> 3-Methylglutaconyl-CoA + H2O (R02085, EC 4.2.1.18). Catalysed by methylglutaconyl-CoA hydratase: AUH (126003388).
8. (S)-3-Hydroxy-3-methylglutaryl-CoA <=> Acetoacetate. (S)-3-Hydroxy-3-methylglutaryl-CoA <=> Acetyl-CoA + Acetoacetate (R01360, EC 4.1.3.4). Catalysed by hydroxymethylglutaryl-CoA lyase: HMGCL (126011208).

## Gluconeogenesis, oxaloacetate => fructose-6P (module M00003, complete in this genome)
1. Oxaloacetate <=> Phosphoenolpyruvate. GTP + Oxaloacetate <=> GDP + Phosphoenolpyruvate + CO2 (R00431, EC 4.1.1.32). Catalysed by phosphoenolpyruvate carboxykinase (GTP): PCK2 (126001919), PCK1 (126013306). Alternatively: ITP + Oxaloacetate <=> IDP + Phosphoenolpyruvate + CO2 (R00726, EC 4.1.1.32). Catalysed by phosphoenolpyruvate carboxykinase (GTP): PCK2, PCK1.
2. Phosphoenolpyruvate <=> 2-Phospho-D-glycerate. Reaction R00658 (ENO2, 126009263, ENO3, ENO1, ENO4), as in step 9 of module M00001.
3. 2-Phospho-D-glycerate <=> 3-Phospho-D-glycerate. Reaction R01518 (PGAM1, PGAM2, BPGM), as in step 8 of module M00001.
4. 3-Phospho-D-glycerate <=> 3-Phospho-D-glyceroyl phosphate. Reaction R01512 (PGK2, PGK1), as in step 7 of module M00001.
5. 3-Phospho-D-glyceroyl phosphate <=> D-Glyceraldehyde 3-phosphate. Reaction R01061 (GAPDH, 126009349, 126020027, 126026010, GAPDHS), as in step 6 of module M00001.
6. D-Glyceraldehyde 3-phosphate <=> Glycerone phosphate. Reaction R01015 (TPI1), as in step 5 of module M00001.
7. Glycerone phosphate + D-Glyceraldehyde 3-phosphate <=> D-Fructose 1,6-bisphosphate. Reaction R01068 (ALDOB, ALDOC, ALDOA), as in step 4 of module M00001.
8. D-Fructose 1,6-bisphosphate <=> D-Fructose 6-phosphate. D-Fructose 1,6-bisphosphate + H2O <=> D-Fructose 6-phosphate + Orthophosphate (R00762, EC 3.1.3.11). Catalysed by fructose-1,6-bisphosphatase I: FBP2 (126006752), FBP1 (126006801).

## N-glycan biosynthesis, complex type (module M00075, complete in this genome)
1. (GlcNAc)3 (Man)5 (Asn)1 <=> (GlcNAc)3 (Man)3 (Asn)1. G00013 + 2 H2O <=> G00014 + 2 alpha-D-Mannose (R05984, EC 3.2.1.114). Catalysed by alpha-mannosidase II: MAN2A1 (126001981), 126008639, MAN2A2 (126022401).
2. (GlcNAc)3 (Man)3 (Asn)1 <=> (GlcNAc)4 (Man)3 (Asn)1. UDP-N-acetyl-D-glucosamine + G00014 <=> UDP + G00015 (R05985, EC 2.4.1.143). Catalysed by alpha-1,6-mannosyl-glycoprotein beta-1,2-N-acetylglucosaminyltransferase: MGAT2 (125999226).
3. (GlcNAc)4 (Man)3 (Asn)1 <=> (GlcNAc)5 (Man)3 (Asn)1. UDP-N-acetyl-D-glucosamine + G00015 <=> UDP + G00019 (R05986, EC 2.4.1.144). Catalysed by beta-1,4-mannosyl-glycoprotein beta-1,4-N-acetylglucosaminyltransferase: MGAT3 (126006228).
4. From the product of step 2: (GlcNAc)4 (Man)3 (Asn)1 <=> (GlcNAc)5 (Man)3 (Asn)1. UDP-N-acetyl-D-glucosamine + G00015 <=> UDP + G00020 (R05987, EC 2.4.1.145). Catalysed by alpha-1,3-mannosylglycoprotein beta-1,4-N-acetylglucosaminyltransferase A/B: MGAT4B (126015648), MGAT4A (126024394).
5. (GlcNAc)5 (Man)3 (Asn)1 <=> (GlcNAc)6 (Man)3 (Asn)1. UDP-N-acetyl-D-glucosamine + G00020 <=> UDP + G00021 (R05991, EC 2.4.1.155). Catalysed by alpha-1,3(6)-mannosylglycoprotein beta-1,6-N-acetyl-glucosaminyltransferase: MGAT5 (126008760); mannosyl alpha-1,6-glycoprotein beta-1,6-N-acetyl-glucosaminyltransferase, isozyme B: MGAT5B (126013116).
6. (GlcNAc)6 (Man)3 (Asn)1 <=> (GlcNAc)7 (Man)3 (Asn)1. UDP-N-acetyl-D-glucosamine + G00021 <=> UDP + G00022 (R05992, EC 2.4.1.201). Catalysed by alpha-1,3-mannosylglycoprotein beta-1,4-N-acetylglucosaminyltransferase C: MGAT4C (126022320).
7. From the product of step 2: (GlcNAc)4 (Man)3 (Asn)1 <=> Core fucose. GDP-L-fucose + G00015 <=> GDP + Core fucose (R05988, EC 2.4.1.68). Catalysed by glycoprotein 6-alpha-L-fucosyltransferase: FUT8 (126004005).
8. Core fucose <=> (Gal)2 (GlcNAc)4 (LFuc)1 (Man)3 (Asn)1. 2 UDP-D-galactose + Core fucose <=> 2 UDP + G00017 (R05989, EC 2.4.1.38). Catalysed by beta-1,4-galactosyltransferase 1: B4GALT1 (126009251); beta-1,4-galactosyltransferase 2: B4GALT2 (126011180); beta-1,4-galactosyltransferase 3: B4GALT3 (126013854).
9. (Gal)2 (GlcNAc)4 (LFuc)1 (Man)3 (Asn)1 <=> DS 3. 2 CMP-N-acetylneuraminate + G00017 <=> 2 CMP + DS 3 (R05990, EC 2.4.3.1). Catalysed by beta-galactoside alpha-2,6-sialyltransferase (sialyltransferase 1): 125999351, ST6GAL1 (126011960).

## Adenine ribonucleotide degradation, AMP => Urate (module M00958, complete in this genome)
1. AMP <=> IMP. AMP + H2O <=> IMP + Ammonia (R00181, EC 3.5.4.6). Catalysed by AMP deaminase: AMPD2 (125997245), AMPD1 (125997261), AMPD3 (126018902).
2. IMP <=> Inosine. IMP + H2O <=> Inosine + Orthophosphate (R01126, EC 3.1.3.5). Catalysed by 5'-nucleotidase: NT5C (126003564), NT5C1A (126011714), NT5M (126013753), NT5DC4 (126024234), NT5C1B (126024267), NT5C2 (126033837); 5'-nucleotidase: NT5E (126006717).
3. From the substrate of step 1: AMP <=> Adenosine. AMP + H2O <=> Adenosine + Orthophosphate (R00183, EC 3.1.3.5). Catalysed by 5'-nucleotidase: NT5C, NT5C1A, NT5M, NT5DC4, NT5C1B, NT5C2; 5'-nucleotidase: NT5E.
4. Adenosine <=> Inosine. Adenosine + H2O <=> Inosine + Ammonia (R01560, EC 3.5.4.4). Catalysed by adenosine deaminase: ADA (126017404); purine-nucleoside/S-methyl-5'-thioadenosine phosphorylase / adenosine deaminase: LACC1; adenosine deaminase CECR1: ADA2 (126022506).
5. Inosine <=> Hypoxanthine. Inosine + Orthophosphate <=> Hypoxanthine + alpha-D-Ribose 1-phosphate (R01863, EC 2.4.2.1). Catalysed by purine-nucleoside phosphorylase: PNP (126001411); purine-nucleoside/S-methyl-5'-thioadenosine phosphorylase / adenosine deaminase: LACC1.
